A KEGG organism pathway
Organism: Salmo trutta (river trout) (Eukaryotes > Animals > Fishes > other Teleostei)
Projected from a reference pathway through KEGG orthologs, so not all of it need apply to this organism.

## Reaction sequence 1
1. ADP => dADP. dADP + Thioredoxin disulfide + H2O <=> Thioredoxin + ADP (R02017, EC 1.17.4.1). Catalysed by ribonucleoside-diphosphate reductase subunit M1: 115148980, 115154439; ribonucleoside-diphosphate reductase subunit M2: 115174977, rrm2b (115176241), rrm2 (115194956).
2. dADP <=> dATP. ATP + dADP <=> ADP + dATP (R01137, EC 2.7.4.6). Catalysed by nucleoside-diphosphate kinase: nme6 (115150481), nme7 (115151437), 115156592, nme4 (115170735), nme3 (115170738), 115171041, 115197180, nme2a (115201228), 115207528; adenylate/nucleoside-diphosphate kinase: ak9 (115177144).
3. New starting compound: GDP => dGDP. dGDP + Thioredoxin disulfide + H2O <=> GDP + Thioredoxin (R02019, EC 1.17.4.1). Catalysed by ribonucleoside-diphosphate reductase subunit M1: 115148980, 115154439; ribonucleoside-diphosphate reductase subunit M2: 115174977, rrm2b, rrm2.
4. dGDP <=> dGTP. ATP + dGDP <=> ADP + dGTP (R01857, EC 2.7.4.6). Catalysed by nucleoside-diphosphate kinase: nme6, nme7, 115156592, nme4, nme3, 115171041, 115197180, nme2a, 115207528; adenylate/nucleoside-diphosphate kinase: ak9.
5. New starting compound: CDP => dCDP. dCDP + Thioredoxin disulfide + H2O <=> Thioredoxin + CDP (R02024, EC 1.17.4.1). Catalysed by ribonucleoside-diphosphate reductase subunit M1: 115148980, 115154439; ribonucleoside-diphosphate reductase subunit M2: 115174977, rrm2b, rrm2.
6. dCDP <=> dCTP. ATP + dCDP <=> ADP + dCTP (R02326, EC 2.7.4.6). Catalysed by nucleoside-diphosphate kinase: nme6, nme7, 115156592, nme4, nme3, 115171041, 115197180, nme2a, 115207528; adenylate/nucleoside-diphosphate kinase: ak9.
7. New starting compound: UDP <=> dUDP. dUDP + Thioredoxin disulfide + H2O <=> Thioredoxin + UDP (R02018, EC 1.17.4.1). Catalysed by ribonucleoside-diphosphate reductase subunit M1: 115148980, 115154439; ribonucleoside-diphosphate reductase subunit M2: 115174977, rrm2b, rrm2.
8. dUDP <=> dUTP. ATP + dUDP <=> ADP + dUTP (R02331, EC 2.7.4.6). Catalysed by nucleoside-diphosphate kinase: nme6, nme7, 115156592, nme4, nme3, 115171041, 115197180, nme2a, 115207528; adenylate/nucleoside-diphosphate kinase: ak9.

## Reaction sequence 2
1. AMP => IMP. AMP + H2O <=> IMP + Ammonia (R00181, EC 3.5.4.6). Catalysed by AMP deaminase: 115168225, ampd2b (115168692).
2. IMP => Inosine. IMP + H2O <=> Inosine + Orthophosphate (R01126, EC 3.1.3.5). Catalysed by 5'-nucleotidase: 115147248, nt5m (115157956), 115159460, 115160616, 115160688, 115162416, 115172695, nt5c1aa (115174144), 115174597, 115178345, nt5c2a (115193855), 115197013, 115200466, 115204171; 5'-nucleotidase: 115172841, 115174945, 115194538.
3. From the substrate of step 1: AMP => Adenosine. AMP + H2O <=> Adenosine + Orthophosphate (R00183, EC 3.1.3.5). Catalysed by 5'-nucleotidase: 115147248, nt5m, 115159460, 115160616, 115160688, 115162416, 115172695, nt5c1aa, 115174597, 115178345, nt5c2a, 115197013, 115200466, 115204171; 5'-nucleotidase: 115172841, 115174945, 115194538.
4. Adenosine => Inosine. Adenosine + H2O <=> Inosine + Ammonia (R01560, EC 3.5.4.4). Catalysed by adenosine deaminase: 115167917; purine-nucleoside/S-methyl-5'-thioadenosine phosphorylase / adenosine deaminase: lacc1 (115161055); adenosine deaminase CECR1: ada2 (115197433), ada2b (115198927).
5. Inosine <=> Hypoxanthine. Inosine + Orthophosphate <=> Hypoxanthine + alpha-D-Ribose 1-phosphate (R01863, EC 2.4.2.1). Catalysed by purine-nucleoside phosphorylase: 115150402, 115157506, 115208022; purine-nucleoside/S-methyl-5'-thioadenosine phosphorylase / adenosine deaminase: lacc1.
6. Hypoxanthine => Xanthine. Hypoxanthine + NAD+ + H2O <=> Xanthine + NADH + H+ (R01768, EC 1.17.1.4). Catalysed by xanthine dehydrogenase/oxidase: xdh (115172967). Alternatively: Hypoxanthine + Oxygen + H2O <=> Xanthine + Hydrogen peroxide (R01769, EC 1.17.3.2). Catalysed by xanthine dehydrogenase/oxidase: xdh.
7. Xanthine => Urate. Xanthine + NAD+ + H2O <=> Urate + NADH + H+ (R02103, EC 1.17.1.4). Catalysed by xanthine dehydrogenase/oxidase: xdh. Alternatively: Xanthine + H2O + Oxygen <=> Urate + Hydrogen peroxide (R02107, EC 1.17.3.2). Catalysed by xanthine dehydrogenase/oxidase: xdh.

## Reaction sequence 3
1. UDP <=> dUDP. Reaction R02018 (115148980, 115154439, 115174977, rrm2b, rrm2), as in step 7 of reaction sequence 1.
2. dUDP <=> dUTP. Reaction R02331 (nme6, nme7, 115156592, nme4, nme3, 115171041, 115197180, nme2a, 115207528, ak9), as in step 8 of reaction sequence 1.
3. dUTP => dUMP. dUTP + H2O <=> dUMP + Diphosphate (R02100, EC 3.6.1.23). Catalysed by dUTP diphosphatase: dut (115166951), 115203354.
4. dUMP => dTMP. dUMP + 5,10-Methylenetetrahydrofolate <=> Dihydrofolate + dTMP (R02101, EC 2.1.1.45). Catalysed by thymidylate synthase: tyms (115195797).
5. dTMP => dTDP. ATP + dTMP <=> ADP + dTDP (R02094, EC 2.7.4.9). Catalysed by dTMP kinase: dtymk (115158873).
6. dTDP <=> dTTP. ATP + dTDP <=> ADP + dTTP (R02093, EC 2.7.4.6). Catalysed by nucleoside-diphosphate kinase: nme6, nme7, 115156592, nme4, nme3, 115171041, 115197180, nme2a, 115207528; adenylate/nucleoside-diphosphate kinase: ak9.

## Reaction sequence 4
1. IMP => N6-(1,2-Dicarboxyethyl)-AMP. GTP + IMP + L-Aspartate <=> GDP + Orthophosphate + N6-(1,2-Dicarboxyethyl)-AMP (R01135, EC 6.3.4.4). Catalysed by adenylosuccinate synthase: 115172664.
2. N6-(1,2-Dicarboxyethyl)-AMP => AMP. N6-(1,2-Dicarboxyethyl)-AMP <=> Fumarate + AMP (R01083, EC 4.3.2.2). Catalysed by adenylosuccinate lyase: 115196283.
3. AMP <=> ADP. ATP + AMP <=> 2 ADP (R00127, EC 2.7.4.3). Catalysed by adenylate kinase: 115159539, 115173468, 115175120, ak2 (115176192), 115204096; adenylate kinase: ak6 (115200567); adenylate/nucleoside-diphosphate kinase: ak9. Alternatively: Nucleoside triphosphate + AMP <=> NDP + ADP (R00333, EC 2.7.4.10). Catalysed by nucleoside-triphosphate--adenylate kinase: 115149430, ak3 (115159127).
4. ADP <=> ATP. ATP + NDP <=> ADP + Nucleoside triphosphate (R00331, EC 2.7.4.6). Catalysed by nucleoside-diphosphate kinase: nme6, nme7, 115156592, nme4, nme3, 115171041, 115197180, nme2a, 115207528; adenylate/nucleoside-diphosphate kinase: ak9.

## Reaction sequence 5
1. IMP => Xanthosine 5'-phosphate. IMP + NAD+ + H2O <=> Xanthosine 5'-phosphate + NADH + H+ (R01130, EC 1.1.1.205). Catalysed by IMP dehydrogenase: 115196661.
2. Xanthosine 5'-phosphate => GMP. ATP + Xanthosine 5'-phosphate + Ammonia <=> AMP + Diphosphate + GMP (R01230, EC 6.3.5.2). Catalysed by GMP synthase (glutamine-hydrolysing): 115163755, gmps (115206631). Alternatively: ATP + Xanthosine 5'-phosphate + L-Glutamine + H2O <=> AMP + Diphosphate + GMP + L-Glutamate (R01231, EC 6.3.5.2). Catalysed by GMP synthase (glutamine-hydrolysing): 115163755, gmps.
3. GMP <=> GDP. ATP + GMP <=> ADP + GDP (R00332, EC 2.7.4.8). Catalysed by guanylate kinase: 115169585.
4. GDP <=> GTP. ATP + GDP <=> ADP + GTP (R00330, EC 2.7.4.6). Catalysed by nucleoside-diphosphate kinase: nme6, nme7, 115156592, nme4, nme3, 115171041, 115197180, nme2a, 115207528; adenylate/nucleoside-diphosphate kinase: ak9.

## Reaction sequence 6
1. UMP <=> UDP. ATP + UMP <=> ADP + UDP (R00158, EC 2.7.4.14). Catalysed by UMP-CMP kinase: 115156677; UMP-CMP kinase 2, mitochondrial: cmpk2 (115162543).
2. UDP <=> UTP. ATP + UDP <=> ADP + UTP (R00156, EC 2.7.4.6). Catalysed by nucleoside-diphosphate kinase: nme6, nme7, 115156592, nme4, nme3, 115171041, 115197180, nme2a, 115207528; adenylate/nucleoside-diphosphate kinase: ak9.
3. UTP => CTP. ATP + UTP + Ammonia <=> ADP + Orthophosphate + CTP (R00571, EC 6.3.4.2). Catalysed by CTP synthase: 115173766, ctps1 (115175706), ctps1b (115177440). Alternatively: ATP + UTP + L-Glutamine + H2O <=> ADP + Orthophosphate + CTP + L-Glutamate (R00573, EC 6.3.4.2). Catalysed by CTP synthase: 115173766, ctps1, ctps1b.
4. CTP <=> CDP. ATP + CDP <=> ADP + CTP (R00570, EC 2.7.4.6). Catalysed by nucleoside-diphosphate kinase: nme6, nme7, 115156592, nme4, nme3, 115171041, 115197180, nme2a, 115207528; adenylate/nucleoside-diphosphate kinase: ak9.

## Reaction sequence 7
1. GMP => Guanosine. GMP + H2O <=> Guanosine + Orthophosphate (R01227, EC 3.1.3.5). Catalysed by 5'-nucleotidase: 115147248, nt5m, 115159460, 115160616, 115160688, 115162416, 115172695, nt5c1aa, 115174597, 115178345, nt5c2a, 115197013, 115200466, 115204171; 5'-nucleotidase: 115172841, 115174945, 115194538.
2. Guanosine <=> Guanine. Guanosine + Orthophosphate <=> Guanine + alpha-D-Ribose 1-phosphate (R02147, EC 2.4.2.1). Catalysed by purine-nucleoside phosphorylase: 115150402, 115157506, 115208022; purine-nucleoside/S-methyl-5'-thioadenosine phosphorylase / adenosine deaminase: lacc1.
3. Guanine => Xanthine. Guanine + H2O <=> Xanthine + Ammonia (R01676, EC 3.5.4.3). Catalysed by guanine deaminase: 115164802, gda (115199855).
4. Xanthine => Urate. Reaction R02103 (xdh), as in step 7 of reaction sequence 2. Alternatively: Reaction R02107 (xdh), as in step 7 of reaction sequence 2.

## Further reactions
  ADP => AMP. ADP + H2O <=> AMP + Orthophosphate (R00122, EC 3.6.1.5). Catalysed by apyrase: entpd8 (115150352), 115176812, 115180477, entpd1 (115189605), 115189607, 115208079.
  Adenine <=> AMP. AMP + Diphosphate <=> Adenine + 5-Phospho-alpha-D-ribose 1-diphosphate (R00190, EC 2.4.2.7). Catalysed by adenine phosphoribosyltransferase: aprt (115202975).
  GDP => GMP. GDP + H2O <=> GMP + Orthophosphate (R00328, EC 3.6.1.5, 3.6.1.6). Catalysed by apyrase: entpd8, 115176812, 115180477, entpd1, 115189607, 115208079; ectonucleoside triphosphate diphosphohydrolase 5/6: 115153114, 115162308, 115171117, 115172595, 115174500, entpd6 (115193883); soluble calcium-activated nucleotidase 1: 115147544, 115171815, 115184177, cant1a (115207194); ectonucleoside triphosphate diphosphohydrolase 4: entpd4 (115164549).
  GMP => IMP. IMP + Ammonia + NADP+ <=> GMP + NADPH + H+ (R01134, EC 1.7.1.7). Catalysed by GMP reductase: gmpr (115173908), 115194404, gmpr2 (115198408).
  Deoxyguanosine => dGMP. ATP + Deoxyguanosine <=> ADP + dGMP (R01967, EC 2.7.1.113). Catalysed by deoxycitidine/deoxyadenosine/deoxyguanosine kinase: zgc:110540 (115153923), dck (115159860); deoxyguanosine kinase: dguok (115200188).
  dGMP => Deoxyguanosine. dGMP + H2O <=> Deoxyguanosine + Orthophosphate (R01968, EC 3.1.3.5, 3.1.3.89). Catalysed by 5'-nucleotidase: 115147248, nt5m, 115159460, 115160616, 115160688, 115162416, 115172695, nt5c1aa, 115174597, 115178345, nt5c2a, 115197013, 115200466, 115204171; 5'-deoxynucleotidase: hddc2 (115193615); 5'-nucleotidase: 115172841, 115174945, 115194538.
  Deoxyguanosine <=> Guanine. Deoxyguanosine + Orthophosphate <=> Guanine + 2-Deoxy-D-ribose 1-phosphate (R01969, EC 2.4.2.1). Catalysed by purine-nucleoside phosphorylase: 115150402, 115157506, 115208022.
  dGMP <=> dGDP. ATP + dGMP <=> ADP + dGDP (R02090, EC 2.7.4.8). Catalysed by guanylate kinase: 115169585.
  CDP => CMP. CDP + H2O <=> CMP + Orthophosphate (R00514, EC 3.6.1.5). Catalysed by apyrase: entpd8, 115176812, 115180477, entpd1, 115189607, 115208079.
  UMP => Uridine. UMP + H2O <=> Uridine + Orthophosphate (R00963, EC 3.1.3.5). Catalysed by 5'-nucleotidase: 115147248, nt5m, 115159460, 115160616, 115160688, 115162416, 115172695, nt5c1aa, 115174597, 115178345, nt5c2a, 115197013, 115200466, 115204171; 5'-nucleotidase: 115172841, 115174945, 115194538.
  Uridine => UMP. ATP + Uridine <=> ADP + UMP (R00964, EC 2.7.1.48). Catalysed by uridine kinase: uck2b (115157511), 115158683, uck1 (115159931), uckl1a (115165720), uckl1b (115168507), 115174758, 115192263, si:ch211-243j20.2 (115192315), 115203743.
  Uridine => UMP. GTP + Uridine <=> GDP + UMP (R00968, EC 2.7.1.48). Catalysed by uridine kinase: uck2b, 115158683, uck1, uckl1a, uckl1b, 115174758, 115192263, si:ch211-243j20.2, 115203743.
  Uridine <=> Uracil. Uridine + Orthophosphate <=> Uracil + alpha-D-Ribose 1-phosphate (R01876, EC 2.4.2.3). Catalysed by uridine phosphorylase: 115156376, upp2 (115160702), 115187679, 115187694.
  CMP => Cytidine. CMP + H2O <=> Cytidine + Orthophosphate (R00511, EC 3.1.3.5, 3.1.3.91). Catalysed by 5'-nucleotidase: 115147248, nt5m, 115159460, 115160616, 115160688, 115162416, 115172695, nt5c1aa, 115174597, 115178345, nt5c2a, 115197013, 115200466, 115204171; 5'-nucleotidase: 115172841, 115174945, 115194538; 7-methylguanosine nucleotidase: 115160594, 115171100, 115176683, 115179290, 115197718.
  Cytidine => CMP. ATP + Cytidine <=> ADP + CMP (R00513, EC 2.7.1.48). Catalysed by uridine kinase: uck2b, 115158683, uck1, uckl1a, uckl1b, 115174758, 115192263, si:ch211-243j20.2, 115203743.
  CMP <=> CDP. ATP + CMP <=> ADP + CDP (R00512, EC 2.7.4.14). Catalysed by UMP-CMP kinase: 115156677; UMP-CMP kinase 2, mitochondrial: cmpk2.
  Cytidine => CMP. GTP + Cytidine <=> GDP + CMP (R00517, EC 2.7.1.48). Catalysed by uridine kinase: uck2b, 115158683, uck1, uckl1a, uckl1b, 115174758, 115192263, si:ch211-243j20.2, 115203743.
  Cytidine => Uridine. Cytidine + H2O <=> Uridine + Ammonia (R01878, EC 3.5.4.5). Catalysed by cytidine deaminase: 115151061, 115165627, zgc:103586 (115198292).
  dCTP => dCMP. dCTP + H2O <=> dCMP + Diphosphate (R01668, EC 3.6.1.12). Catalysed by dCTP diphosphatase: dctpp1 (115202222).
  dCMP => dUMP. dCMP + H2O <=> dUMP + Ammonia (R01663, EC 3.5.4.12). Catalysed by dCMP deaminase: 115191834, 115202195.
  dUMP => dUDP. ATP + dUMP <=> ADP + dUDP (R02098, EC 2.7.4.9). Catalysed by dTMP kinase: dtymk.
  dUMP => Deoxyuridine. dUMP + H2O <=> Deoxyuridine + Orthophosphate (R02102, EC 3.1.3.5, 3.1.3.89). Catalysed by 5'-nucleotidase: 115147248, nt5m, 115159460, 115160616, 115160688, 115162416, 115172695, nt5c1aa, 115174597, 115178345, nt5c2a, 115197013, 115200466, 115204171; 5'-deoxynucleotidase: hddc2; 5'-nucleotidase: 115172841, 115174945, 115194538.
  Deoxyuridine => dUMP. ATP + Deoxyuridine <=> ADP + dUMP (R02099, EC 2.7.1.21). Catalysed by thymidine kinase: 115147547, 115167405, 115184174, tk2 (115202906).
  dCMP => Deoxycytidine. dCMP + H2O <=> Deoxycytidine + Orthophosphate (R01664, EC 3.1.3.5, 3.1.3.89). Catalysed by 5'-nucleotidase: 115147248, nt5m, 115159460, 115160616, 115160688, 115162416, 115172695, nt5c1aa, 115174597, 115178345, nt5c2a, 115197013, 115200466, 115204171; 5'-deoxynucleotidase: hddc2; 5'-nucleotidase: 115172841, 115174945, 115194538.
  Deoxycytidine => dCMP. ATP + Deoxycytidine <=> ADP + dCMP (R01666, EC 2.7.1.74). Catalysed by deoxycitidine/deoxyadenosine/deoxyguanosine kinase: zgc:110540, dck.
  dCMP <=> dCDP. ATP + dCMP <=> ADP + dCDP (R01665, EC 2.7.4.14). Catalysed by UMP-CMP kinase: 115156677; UMP-CMP kinase 2, mitochondrial: cmpk2.
  Deoxycytidine => Deoxyuridine. Deoxycytidine + H2O <=> Deoxyuridine + Ammonia (R02485, EC 3.5.4.5). Catalysed by cytidine deaminase: 115151061, 115165627, zgc:103586.
  dTMP => Thymidine. dTMP + H2O <=> Thymidine + Orthophosphate (R01569, EC 3.1.3.5, 3.1.3.89). Catalysed by 5'-nucleotidase: 115147248, nt5m, 115159460, 115160616, 115160688, 115162416, 115172695, nt5c1aa, 115174597, 115178345, nt5c2a, 115197013, 115200466, 115204171; 5'-deoxynucleotidase: hddc2; 5'-nucleotidase: 115172841, 115174945, 115194538.
  Thymidine => dTMP. ATP + Thymidine <=> ADP + dTMP (R01567, EC 2.7.1.21). Catalysed by thymidine kinase: 115147547, 115167405, 115184174, tk2.
  Thymidine <=> Thymine. Thymidine + Orthophosphate <=> Thymine + 2-Deoxy-D-ribose 1-phosphate (R01570, EC 2.4.2.4). Catalysed by thymidine phosphorylase: 115188366, 115188367, 115188413, 115188414.
  dTDP => dTMP. dTDP + H2O <=> dTMP + Orthophosphate (R02092, EC 3.6.1.5). Catalysed by apyrase: entpd8, 115176812, 115180477, entpd1, 115189607, 115208079.
  dTTP => dTDP. dTTP + H2O <=> dTDP + Orthophosphate (R02095, EC 3.6.1.5). Catalysed by apyrase: entpd8, 115176812, 115180477, entpd1, 115189607, 115208079.
  dTTP => dTMP. dTTP + H2O <=> dTMP + Diphosphate (R11323, EC 3.6.1.9, 3.6.1.-). Catalysed by ectonucleotide pyrophosphatase/phosphodiesterase family member 1/3: 115173584, enpp1 (115175006), 115195902; putative bifunctional nucleoside triphosphate pyrophosphatase / methyltransferase: asmtl (115160608).
  Adenosine <=> AMP. ATP + Adenosine <=> ADP + AMP (R00185, EC 2.7.1.20). Catalysed by adenosine kinase: adkb (115153531), adka (115194059).
  Adenosine <=> Adenine. Adenosine + Orthophosphate <=> Adenine + alpha-D-Ribose 1-phosphate (R01561, EC 2.4.2.1). Catalysed by purine-nucleoside phosphorylase: 115150402, 115157506, 115208022; purine-nucleoside/S-methyl-5'-thioadenosine phosphorylase / adenosine deaminase: lacc1.
  Xanthosine 5'-phosphate => Xanthosine. Xanthosine 5'-phosphate + H2O <=> Xanthosine + Orthophosphate (R02719, EC 3.1.3.5). Catalysed by 5'-nucleotidase: 115147248, nt5m, 115159460, 115160616, 115160688, 115162416, 115172695, nt5c1aa, 115174597, 115178345, nt5c2a, 115197013, 115200466, 115204171; 5'-nucleotidase: 115172841, 115174945, 115194538.
  Xanthosine <=> Xanthine. Xanthosine + Orthophosphate <=> Xanthine + alpha-D-Ribose 1-phosphate (R02297, EC 2.4.2.1). Catalysed by purine-nucleoside phosphorylase: 115150402, 115157506, 115208022.
  ATP => ADP. ATP + H2O <=> ADP + Orthophosphate (R00086, EC 3.6.1.15, 3.6.1.5). Catalysed by apyrase: entpd8, 115176812, 115180477, entpd1, 115189607, 115208079; nucleoside-triphosphatase: ntpcr (115155250).
  ATP => AMP. ATP + H2O <=> AMP + Diphosphate (R00087, EC 3.6.1.9). Catalysed by ectonucleotide pyrophosphatase/phosphodiesterase family member 1/3: 115173584, enpp1, 115195902.
  GTP => GDP. GTP + H2O <=> GDP + Orthophosphate (R00335, EC 3.6.1.5). Catalysed by apyrase: entpd8, 115176812, 115180477, entpd1, 115189607, 115208079.
  GTP => GMP. GTP + H2O <=> GMP + Diphosphate (R00426, EC 3.6.1.9). Catalysed by ectonucleotide pyrophosphatase/phosphodiesterase family member 1/3: 115173584, enpp1, 115195902.
  UTP => UDP. UTP + H2O <=> UDP + Orthophosphate (R00159, EC 3.6.1.5). Catalysed by apyrase: entpd8, 115176812, 115180477, entpd1, 115189607, 115208079.
  UTP => UMP. UTP + H2O <=> UMP + Diphosphate (R00662, EC 3.6.1.9, 3.6.1.-). Catalysed by ectonucleotide pyrophosphatase/phosphodiesterase family member 1/3: 115173584, enpp1, 115195902; putative bifunctional nucleoside triphosphate pyrophosphatase / methyltransferase: asmtl.
  CTP => CMP. CTP + H2O <=> CMP + Diphosphate (R00515, EC 3.6.1.9, 3.6.1.-). Catalysed by ectonucleotide pyrophosphatase/phosphodiesterase family member 1/3: 115173584, enpp1, 115195902; putative bifunctional nucleoside triphosphate pyrophosphatase / methyltransferase: asmtl.
  CTP => CDP. CTP + H2O <=> CDP + Orthophosphate (R00569, EC 3.6.1.5). Catalysed by apyrase: entpd8, 115176812, 115180477, entpd1, 115189607, 115208079.
  XTP => Xanthosine 5'-phosphate. XTP + H2O <=> Xanthosine 5'-phosphate + Diphosphate (R02720, EC 3.6.1.66). Catalysed by XTP/dITP diphosphohydrolase: itpa (115192428).
  dIDP <=> dITP. ATP + dIDP <=> ADP + dITP (R03530, EC 2.7.4.6). Catalysed by nucleoside-diphosphate kinase: nme6, nme7, 115156592, nme4, nme3, 115171041, 115197180, nme2a, 115207528; adenylate/nucleoside-diphosphate kinase: ak9.
  dITP => 2'-Deoxyinosine 5'-phosphate. dITP + H2O <=> 2'-Deoxyinosine 5'-phosphate + Diphosphate (R03531, EC 3.6.1.66). Catalysed by XTP/dITP diphosphohydrolase: itpa.
  2'-Deoxyinosine 5'-phosphate => Deoxyinosine. 2'-Deoxyinosine 5'-phosphate + H2O <=> Deoxyinosine + Orthophosphate (R12958, EC 3.1.3.5, 3.1.3.89). Catalysed by 5'-nucleotidase: 115147248, nt5m, 115159460, 115160616, 115160688, 115162416, 115172695, nt5c1aa, 115174597, 115178345, nt5c2a, 115197013, 115200466, 115204171; 5'-deoxynucleotidase: hddc2; 5'-nucleotidase: 115172841, 115174945, 115194538.
  Deoxyinosine <=> Hypoxanthine. Deoxyinosine + Orthophosphate <=> Hypoxanthine + 2-Deoxy-D-ribose 1-phosphate (R02748, EC 2.4.2.1). Catalysed by purine-nucleoside phosphorylase: 115150402, 115157506, 115208022.
  dIDP => 2'-Deoxyinosine 5'-phosphate. dIDP + H2O <=> 2'-Deoxyinosine 5'-phosphate + Orthophosphate (R10235, EC 3.6.1.64). Catalysed by U8 snoRNA-decapping enzyme: zgc:103759 (115155948).
  ITP => IDP. ITP + H2O <=> IDP + Orthophosphate (R00719, EC 3.6.1.5). Catalysed by apyrase: entpd8, 115176812, 115180477, entpd1, 115189607, 115208079.
  IDP <=> ITP. ATP + IDP <=> ADP + ITP (R00722, EC 2.7.4.6). Catalysed by nucleoside-diphosphate kinase: nme6, nme7, 115156592, nme4, nme3, 115171041, 115197180, nme2a, 115207528; adenylate/nucleoside-diphosphate kinase: ak9.
  IDP => IMP. IDP + H2O <=> IMP + Orthophosphate (R00961, EC 3.6.1.5, 3.6.1.6, 3.6.1.64). Catalysed by apyrase: entpd8, 115176812, 115180477, entpd1, 115189607, 115208079; ectonucleoside triphosphate diphosphohydrolase 5/6: 115153114, 115162308, 115171117, 115172595, 115174500, entpd6; soluble calcium-activated nucleotidase 1: 115147544, 115171815, 115184177, cant1a; ectonucleoside triphosphate diphosphohydrolase 4: entpd4; U8 snoRNA-decapping enzyme: zgc:103759.
  dAMP <=> dADP. ATP + dAMP <=> ADP + dADP (R01547, EC 2.7.4.3). Catalysed by adenylate kinase: 115159539, 115173468, 115175120, ak2, 115204096; adenylate kinase: ak6; adenylate/nucleoside-diphosphate kinase: ak9.
  dAMP => Deoxyadenosine. dAMP + H2O <=> Deoxyadenosine + Orthophosphate (R02088, EC 3.1.3.5, 3.1.3.89). Catalysed by 5'-nucleotidase: 115147248, nt5m, 115159460, 115160616, 115160688, 115162416, 115172695, nt5c1aa, 115174597, 115178345, nt5c2a, 115197013, 115200466, 115204171; 5'-deoxynucleotidase: hddc2; 5'-nucleotidase: 115172841, 115174945, 115194538.
  Deoxyadenosine => dAMP. ATP + Deoxyadenosine <=> ADP + dAMP (R02089, EC 2.7.1.76). Catalysed by deoxycitidine/deoxyadenosine/deoxyguanosine kinase: zgc:110540, dck.
  Deoxyadenosine => Deoxyinosine. Deoxyadenosine + H2O <=> Deoxyinosine + Ammonia (R02556, EC 3.5.4.4). Catalysed by adenosine deaminase: 115167917; adenosine deaminase CECR1: ada2, ada2b.
  Deoxyadenosine <=> Adenine. Deoxyadenosine + Orthophosphate <=> Adenine + 2-Deoxy-D-ribose 1-phosphate (R02557, EC 2.4.2.1). Catalysed by purine-nucleoside phosphorylase: 115150402, 115157506, 115208022.

The pathway described above: Nucleotide metabolism - Salmo trutta (river trout)
KEGG pathway stru01232
Class: Pathway map

## Modules complete in this genome
  Adenine ribonucleotide biosynthesis, IMP => ADP,ATP (M00049)
  Guanine ribonucleotide biosynthesis, IMP => GDP,GTP (M00050)
  Pyrimidine ribonucleotide biosynthesis, UMP => UDP/UTP,CDP/CTP (M00052)
  Deoxyribonucleotide biosynthesis, ADP/GDP/CDP/UDP => dATP/dGTP/dCTP/dUTP (M00053)
  Pyrimidine deoxyribonucleotide biosynthesis, UDP => dTTP (M00938)
  Guanine ribonucleotide degradation, GMP => Urate (M00959)
  Adenine ribonucleotide degradation, AMP => Urate (M00958)
